choline biosynthesis III in an organism or community that the file does not name
Subsystem of filtered-Reactions.tbl (DriesClose/Validation-PaRMMoSaHN), a genome-scale metabolic model of an organism or community that the file does not name. It holds 4 reactions and 1 gene.

1. CDP-choline:1,2-diacyl-sn-glycerol cholinephosphotransferase (rxn05971_c0), EC 2.7.8.2, 2.7.8.16
   CDPcholine + 1,2-Diacyl-sn-glycerol => H+ + CMP + Lecithin  (cytosol)
   Genes: BCPNCO_14715

2. CDP-choline:1-alkyl-2-acetylglycerol cholinephosphotransferase (rxn06652_c0), EC 2.7.8.2, 2.7.8.16
   CDPcholine + 1-Alkyl-2-acetyl-sn-glycerol <=> H+ + CMP + 2-Acetyl-1-alkyl-sn-glycero-3-phosphocholine  (cytosol)
   Genes: BCPNCO_14715

3. CMP-N-trimethyl-2-aminoethylphosphonate:1,2-diacylglycerol cholinephosphotransferase (rxn06812_c0), EC 2.7.8.2, 2.7.8.16
   1,2-Diacyl-sn-glycerol + CMP-2-trimethylaminoethylphosphonate <=> H+ + CMP + Diacylglyceryl-2-trimethylaminoethylphosphonate  (cytosol)
   Genes: BCPNCO_14715

4. rxn07266 (rxn07266_c0), EC 2.7.8.2, 2.7.8.16
   CDPcholine + 1-Alkyl-2-acylglycerol <=> H+ + CMP + 1-Radyl-2-acyl-sn-glycero-3-phosphocholine  (cytosol)
   Genes: BCPNCO_14715